One subsystem of Lactobacillus rapi DSM 19907 = JCM 15042 (Tjmoutinho/Lactobacillus), a genome-scale metabolic model of Lentilactobacillus rapi DSM 19907 = JCM 15042: 3 reactions and 4 genes.
The model file names no subsystems; reactions are grouped by the subsystem or pathway that their identifiers have in BiGG, VMH, KEGG or MetaCyc, so a group may be only a fragment of its pathway.

reaction | equation | compartment | EC | gene rule | PMID
2-Hydroxy-6-oxo-7-methylocta-2,4-dienoate acylhydrolase | H2O + 2-Hydroxy-6-oxo-7-methylocta-2,4-dienoate <=> H+ + Oxopent-4-enoate + Isobutyrate | cytosol | 3.7.1.- | 1423795_._4_._peg_._24 | -
2-hydroxymuconic semi-aldehyde (m-xylene) | Acetate + H+ + Oxopent-4-enoate <=> H2O + 2-Hydroxy-6-oxo-hept-2,4-dienoate | cytosol | 3.7.1.- | 1423795_._4_._peg_._24 | -
propanal:NAD+ oxidoreductase (CoA-acylating) | NAD + CoA + Propanal <=> NADH + H+ + Propionyl-CoA | cytosol | 1.2.1.-, 1.2.1.87 | 1423795_._4_._peg_._3419 or 1423795_._4_._peg_._3420 or 1423795_._4_._peg_._3421 | -

Subsystem: Xylene degradation